Nicotinate and nicotinamide metabolism in Limosilactobacillus mucosae
Subsystem of Lactobacillus mucosae strain KHPX11 (Tjmoutinho/Lactobacillus), a genome-scale metabolic model of Limosilactobacillus mucosae. It holds 12 reactions and 12 genes.
The model file names no subsystems; reactions are grouped by the subsystem or pathway that their identifiers have in BiGG, VMH, KEGG or MetaCyc, so a group may be only a fragment of its pathway.

- ATP + NAD <-> NADP + ADP + H+ in the cytosol. ATP:NAD+ 2'-phosphotransferase (EC 2.7.1.23), encoded by 97478_._21_._peg_._595.
- H2O + Nicotinate ribonucleotide -> Phosphate + Nicotinate D-ribonucleoside in the cytosol. Nicotinate D-ribonucleotide phosphohydrolase (EC 3.1.3.5), encoded by 97478_._21_._peg_._1855 or 97478_._21_._peg_._1856.
- Phosphate + Nicotinate D-ribonucleoside <-> H+ + Niacin + Ribose 1-phosphate in the cytosol. Nicotinate D-ribonucleoside:orthophosphate ribosyltransferase (EC 2.4.2.1), encoded by 97478_._21_._peg_._447.
- PPi + Nicotinate ribonucleotide <-> PRPP + Niacin in the cytosol. Nicotinate D-ribonucleotide:diphosphate phosphoribosyltransferase (EC 2.4.2.11), encoded by 97478_._21_._peg_._277 or 97478_._21_._peg_._852.
- H+ + PRPP + Quinolinate -> CO2 + PPi + Nicotinate ribonucleotide in the cytosol. Nicotinate-nucleotide:pyrophosphate phosphoribosyltransferase (carboxylating) (EC 2.4.2.19), encoded by 97478_._21_._peg_._1658 or 97478_._21_._peg_._49.
- ATP + Nicotinate ribonucleotide <-> PPi + Deamido-NAD in the cytosol. ATP:nicotinamide-nucleotide adenylyltransferase (EC 2.7.7.1, 2.7.7.18), encoded by 97478_._21_._peg_._469 or 97478_._21_._peg_._469.
- ATP + NH3 + Deamido-NAD -> NAD + PPi + AMP + 2 H+ in the cytosol. deamido-NAD+:ammonia ligase (AMP-forming) (EC 6.3.1.5, 6.3.5.1), encoded by 97478_._21_._peg_._851.
- Phosphate + N-Ribosylnicotinamide <-> H+ + Nicotinamide + Ribose 1-phosphate in the cytosol. N-Ribosylnicotinamide:orthophosphate ribosyltransferase (EC 2.4.2.1), encoded by 97478_._21_._peg_._447.
- H2O + Nicotinamide -> NH3 + Niacin in the cytosol. Nicotinamide amidohydrolase (EC 3.5.1.19, 3.5.1.4), encoded by 97478_._21_._peg_._276.
- H2O + Nicotinamide ribonucleotide -> Phosphate + N-Ribosylnicotinamide in the cytosol. Nicotinamide ribonucleotide phosphohydrolase (EC 3.1.3.5), encoded by 97478_._21_._peg_._1855 or 97478_._21_._peg_._1856.
- ATP + N-Ribosylnicotinamide <-> ADP + H+ + Nicotinamide ribonucleotide in the cytosol. ATP:N-ribosylnicotinamide 5'-phosphotransferase (EC 2.7.1.22), encoded by 97478_._21_._peg_._945.
- ATP + Nicotinamide ribonucleotide <-> NAD + PPi in the cytosol. ATP:nicotinamide-nucleotide adenylyltransferase (EC 2.7.7.1, 2.7.7.18), encoded by 97478_._21_._peg_._469.